One subsystem of AGORA2 Staphylococcus aureus subsp aureus 21342, a genome-scale metabolic model of Staphylococcus aureus subsp aureus 21342, version 2.01: 119 reactions and 9 genes.

1. 2-methylpropionyl-ACPmalonyl-[acyl-carrier-protein] C-acyltransferase (decarboxylating), EC 2.3.1.41
   2-methylpropionyl-ACP,isobutyryl-ACP + H+ + Malonyl-[acyl-carrier protein] => 4-methyl-3-oxo-pentanoyl-ACP + acyl carrier protein + CO2  (cytosol)
   Genes: SA21342_RS11840 and SA21342_RS11835

2. 4-methyl-3-oxo-pentanoyl-ACPNADP+ oxidoreductase, EC 1.1.1.100
   4-methyl-3-oxo-pentanoyl-ACP + H+ + NADPH <=> 4-methyl-3-hydroxy-pentanoyl-ACP + NADP+  (cytosol)
   Genes: SA21342_RS16560

3. 3-methylbutanoyl-ACPmalonyl-[acyl-carrier-protein] C-acyltransferase (decarboxylating), EC 2.3.1.41
   3-methylbutanoyl-ACP,isovaleryl-ACP + H+ + Malonyl-[acyl-carrier protein] => 5-methyl-3-oxo-hexanoyl-ACP + acyl carrier protein + CO2  (cytosol)
   Genes: SA21342_RS11835 and SA21342_RS11840

4. 5-methyl-3-oxo-hexanoyl-ACPNADP+ oxidoreductase, EC 1.1.1.100
   5-methyl-3-oxo-hexanoyl-ACP + H+ + NADPH <=> 5-methyl-3-hydroxy-hexanoyl-ACP + NADP+  (cytosol)
   Genes: SA21342_RS16560

5. 5-methyl-3-hydroxy-hexanoyl-ACP hydro-lyase, EC 4.2.1.59
   5-methyl-3-hydroxy-hexanoyl-ACP => 5-methyl-trans-hex-2-enoyl-ACP + H2O  (cytosol)

6. 5-methyl-trans-hex-2-enoyl-ACPNAD+ oxidoreductase (A-specific), EC 1.3.1.9
   5-methyl-trans-hex-2-enoyl-ACP + H+ + NADH => 5-methyl-hexanoyl-ACP + NAD+  (cytosol)
   Genes: SA21342_RS13185

7. 5-methyl-hexanoyl-ACPmalonyl-[acyl-carrier-protein] C-acyltransferase (decarboxylating), EC 2.3.1.41
   5-methyl-hexanoyl-ACP + H+ + Malonyl-[acyl-carrier protein] => 7-methyl-3-oxo-octanoyl-ACP + acyl carrier protein + CO2  (cytosol)
   Genes: SA21342_RS11840 and SA21342_RS11835

8. 7-methyl-3-oxo-octanoyl-ACPNADP+ oxidoreductase, EC 1.1.1.100
   7-methyl-3-oxo-octanoyl-ACP + H+ + NADPH <=> 7-methyl-3-hydroxy-octanoyl-ACP + NADP+  (cytosol)
   Genes: SA21342_RS16560

9. 7-methyl-3-hydroxy-octanoyl-ACP hydro-lyase, EC 4.2.1.59
   7-methyl-3-hydroxy-octanoyl-ACP => 7-methyl-trans-oct-2-enoyl-ACP + H2O  (cytosol)

10. 7-methyl-trans-oct-2-enoyl-ACPNAD+ oxidoreductase (A-specific), EC 1.3.1.9
   7-methyl-trans-oct-2-enoyl-ACP + H+ + NADH => 7-methyl-octanoyl-ACP + NAD+  (cytosol)
   Genes: SA21342_RS13185

11. 7-methyl-octanoyl-ACPmalonyl-[acyl-carrier-protein] C-acyltransferase (decarboxylating), EC 2.3.1.41
   7-methyl-octanoyl-ACP + H+ + Malonyl-[acyl-carrier protein] => 9-methyl-3-oxo-decanoyl-ACP + acyl carrier protein + CO2  (cytosol)
   Genes: SA21342_RS11835 and SA21342_RS11840

12. 9-methyl-3-oxo-decanoyl-ACPNADP+ oxidoreductase, EC 1.1.1.100
   9-methyl-3-oxo-decanoyl-ACP + H+ + NADPH <=> 9-methyl-3-hydroxy-decanoyl-ACP + NADP+  (cytosol)
   Genes: SA21342_RS16560

13. 9-methyl-3-hydroxy-decanoyl-ACP hydro-lyase, EC 4.2.1.59
   9-methyl-3-hydroxy-decanoyl-ACP => 9-methyl-trans-dec-2-enoyl-ACP + H2O  (cytosol)

14. 9-methyl-trans-dec-2-enoyl-ACPNAD+ oxidoreductase (A-specific), EC 1.3.1.9
   9-methyl-trans-dec-2-enoyl-ACP + H+ + NADH => 9-methyl-decanoyl-ACP + NAD+  (cytosol)
   Genes: SA21342_RS13185

15. 9-methyl-decanoyl-ACPmalonyl-[acyl-carrier-protein] C-acyltransferase (decarboxylating), EC 2.3.1.41
   9-methyl-decanoyl-ACP + H+ + Malonyl-[acyl-carrier protein] => 11-methyl-3-oxo-dodecanoyl-ACP + acyl carrier protein + CO2  (cytosol)
   Genes: SA21342_RS11840 and SA21342_RS11835

16. 11-methyl-3-oxo-dodecanoyl-ACPNADP+ oxidoreductase, EC 1.1.1.100
   11-methyl-3-oxo-dodecanoyl-ACP + H+ + NADPH <=> 11-methyl-3-hydroxy-dodecanoyl-ACP + NADP+  (cytosol)
   Genes: SA21342_RS16560

17. 11-methyl-3-hydroxy-dodecanoyl-ACP hydro-lyase, EC 4.2.1.59
   11-methyl-3-hydroxy-dodecanoyl-ACP => 11-methyl-trans-dodec-2-enoyl-ACP + H2O  (cytosol)

18. 11-methyl-trans-dodec-2-enoyl-ACPNAD+ oxidoreductase (A-specific), EC 1.3.1.9
   11-methyl-trans-dodec-2-enoyl-ACP + H+ + NADH => 11-methyl-dodecanoyl-ACP + NAD+  (cytosol)
   Genes: SA21342_RS13185

19. 11-methyl-dodecanoyl-ACPmalonyl-[acyl-carrier-protein] C-acyltransferase (decarboxylating), EC 2.3.1.41
   11-methyl-dodecanoyl-ACP + H+ + Malonyl-[acyl-carrier protein] => 13-methyl-3-oxo-tetra-decanoyl-ACP + acyl carrier protein + CO2  (cytosol)
   Genes: SA21342_RS11835 and SA21342_RS11840

20. 13-methyl-3-oxo-tetra-decanoyl-ACPNADP+ oxidoreductase, EC 1.1.1.100
   13-methyl-3-oxo-tetra-decanoyl-ACP + H+ + NADPH <=> 13-methyl-3-hydroxy-tetra-decanoyl-ACP + NADP+  (cytosol)
   Genes: SA21342_RS16560

21. 13-methyl-3-hydroxy-tetra-decanoyl-ACP hydro-lyase, EC 4.2.1.59
   13-methyl-3-hydroxy-tetra-decanoyl-ACP => 13-methyl-trans-tetra-dec-2-enoyl-ACP + H2O  (cytosol)

22. 13-methyl-trans-tetra-dec-2-enoyl-ACPNAD+ oxidoreductase (A-specific), EC 1.3.1.9
   13-methyl-trans-tetra-dec-2-enoyl-ACP + H+ + NADH => 13-methyl-tetra-decanoyl-ACP + NAD+  (cytosol)
   Genes: SA21342_RS13185

23. 13-methyl-tetra-decanoyl-ACPmalonyl-[acyl-carrier-protein] C-acyltransferase (decarboxylating), EC 2.3.1.41
   13-methyl-tetra-decanoyl-ACP + H+ + Malonyl-[acyl-carrier protein] => 15-methyl-3-oxo-hexa-decanoyl-ACP + acyl carrier protein + CO2  (cytosol)
   Genes: SA21342_RS11835 and SA21342_RS11840

24. 15-methyl-3-oxo-hexa-decanoyl-ACPNADP+ oxidoreductase, EC 1.1.1.100
   15-methyl-3-oxo-hexa-decanoyl-ACP + H+ + NADPH <=> 15-methyl-3-hydroxy-hexa-decanoyl-ACP + NADP+  (cytosol)
   Genes: SA21342_RS16560

25. 15-methyl-3-hydroxy-hexa-decanoyl-ACP hydro-lyase, EC 4.2.1.59
   15-methyl-3-hydroxy-hexa-decanoyl-ACP => 15-methyl-trans-hexa-dec-2-enoyl-ACP + H2O  (cytosol)

26. 15-methyl-trans-hexa-dec-2-enoyl-ACPNAD+ oxidoreductase (A-specific), EC 1.3.1.9
   15-methyl-trans-hexa-dec-2-enoyl-ACP + H+ + NADH => 15-methyl-hexa-decanoyl-ACP + NAD+  (cytosol)
   Genes: SA21342_RS13185

27. 4-methyl-3-oxo-hexanoyl-ACPmalonyl-[acyl-carrier-protein] C-acyltransferase (decarboxylating), EC 2.3.1.41
   2-methylbutanoyl-ACP,2-methylbutyryl-ACP + H+ + Malonyl-[acyl-carrier protein] => 4-methyl-3-oxo-hexanoyl-ACP + acyl carrier protein + CO2  (cytosol)
   Genes: SA21342_RS11840 and SA21342_RS11835

28. 4-methyl-3-oxo-hexanoyl-ACPNADP+ oxidoreductase, EC 1.1.1.100
   4-methyl-3-oxo-hexanoyl-ACP + H+ + NADPH <=> 4-methyl-3-hydroxy-hexanoyl-ACP + NADP+  (cytosol)
   Genes: SA21342_RS16560

29. 4-methyl-3-hydroxy-hexanoyl-ACP hydro-lyase, EC 4.2.1.59
   4-methyl-3-hydroxy-hexanoyl-ACP => 4-methyl-trans-hex-2-enoyl-ACP + H2O  (cytosol)

30. 4-methyl-trans-hex-2-enoyl-ACPNAD+ oxidoreductase (A-specific), EC 1.3.1.9
   4-methyl-trans-hex-2-enoyl-ACP + H+ + NADH => 4-methyl-hexanoyl-ACP + NAD+  (cytosol)
   Genes: SA21342_RS13185

31. 4-methyl-hexanoyl-ACPmalonyl-[acyl-carrier-protein] C-acyltransferase (decarboxylating), EC 2.3.1.41
   4-methyl-hexanoyl-ACP + H+ + Malonyl-[acyl-carrier protein] => 6-methyl-3-oxo-octanoyl-ACP + acyl carrier protein + CO2  (cytosol)
   Genes: SA21342_RS11840 and SA21342_RS11835

32. 6-methyl-3-oxo-octanoyl-ACPNADP+ oxidoreductase, EC 1.1.1.100
   6-methyl-3-oxo-octanoyl-ACP + H+ + NADPH <=> 6-methyl-3-hydroxy-octanoyl-ACP + NADP+  (cytosol)
   Genes: SA21342_RS16560

33. 6-methyl-3-hydroxy-octanoyl-ACP hydro-lyase, EC 4.2.1.59
   6-methyl-3-hydroxy-octanoyl-ACP => 6-methyl-trans-oct-2-enoyl-ACP + H2O  (cytosol)

34. 6-methyl-trans-oct-2-enoyl-ACPNAD+ oxidoreductase (A-specific), EC 1.3.1.9
   6-methyl-trans-oct-2-enoyl-ACP + H+ + NADH => 6-methyl-octanoyl-ACP + NAD+  (cytosol)
   Genes: SA21342_RS13185

35. 6-methyl-octanoyl-ACPmalonyl-[acyl-carrier-protein] C-acyltransferase (decarboxylating), EC 2.3.1.41
   6-methyl-octanoyl-ACP + H+ + Malonyl-[acyl-carrier protein] => 8-methyl-3-oxo-decanoyl-ACP + acyl carrier protein + CO2  (cytosol)
   Genes: SA21342_RS11835 and SA21342_RS11840

36. 8-methyl-3-oxo-decanoyl-ACPNADP+ oxidoreductase, EC 1.1.1.100
   8-methyl-3-oxo-decanoyl-ACP + H+ + NADPH <=> 8-methyl-3-hydroxy-decanoyl-ACP + NADP+  (cytosol)
   Genes: SA21342_RS16560

37. 8-methyl-3-hydroxy-decanoyl-ACP hydro-lyase, EC 4.2.1.59
   8-methyl-3-hydroxy-decanoyl-ACP => 8-methyl-trans-dec-2-enoyl-ACP + H2O  (cytosol)

38. 8-methyl-trans-dec-2-enoyl-ACPNAD+ oxidoreductase (A-specific), EC 1.3.1.9
   8-methyl-trans-dec-2-enoyl-ACP + H+ + NADH => 8-methyl-decanoyl-ACP + NAD+  (cytosol)
   Genes: SA21342_RS13185

39. 8-methyl-decanoyl-ACPmalonyl-[acyl-carrier-protein] C-acyltransferase (decarboxylating), EC 2.3.1.41
   8-methyl-decanoyl-ACP + H+ + Malonyl-[acyl-carrier protein] => 10-methyl-3-oxo-dodecanoyl-ACP + acyl carrier protein + CO2  (cytosol)
   Genes: SA21342_RS11840 and SA21342_RS11835

40. 10-methyl-3-oxo-dodecanoyl-ACPNADP+ oxidoreductase, EC 1.1.1.100
   10-methyl-3-oxo-dodecanoyl-ACP + H+ + NADPH <=> 10-methyl-3-hydroxy-dodecanoyl-ACP + NADP+  (cytosol)
   Genes: SA21342_RS16560

41. 10-methyl-3-hydroxy-dodecanoyl-ACP hydro-lyase, EC 4.2.1.59
   10-methyl-3-hydroxy-dodecanoyl-ACP => 10-methyl-trans-dodec-2-enoyl-ACP + H2O  (cytosol)

42. 10-methyl-trans-dodec-2-enoyl-ACPNAD+ oxidoreductase (A-specific), EC 1.3.1.9
   10-methyl-trans-dodec-2-enoyl-ACP + H+ + NADH => 10-methyl-dodecanoyl-ACP + NAD+  (cytosol)
   Genes: SA21342_RS13185

43. 10-methyl-dodecanoyl-ACPmalonyl-[acyl-carrier-protein] C-acyltransferase (decarboxylating), EC 2.3.1.41
   10-methyl-dodecanoyl-ACP + H+ + Malonyl-[acyl-carrier protein] => 12-methyl-3-oxo-tetra-decanoyl-ACP + acyl carrier protein + CO2  (cytosol)
   Genes: SA21342_RS11835 and SA21342_RS11840

44. 12-methyl-3-oxo-tetra-decanoyl-ACPNADP+ oxidoreductase, EC 1.1.1.100
   12-methyl-3-oxo-tetra-decanoyl-ACP + H+ + NADPH <=> 12-methyl-3-hydroxy-tetra-decanoyl-ACP + NADP+  (cytosol)
   Genes: SA21342_RS16560

45. 12-methyl-3-hydroxy-tetra-decanoyl-ACP hydro-lyase, EC 4.2.1.59
   12-methyl-3-hydroxy-tetra-decanoyl-ACP => 12-methyl-trans-tetra-dec-2-enoyl-ACP + H2O  (cytosol)

46. 12-methyl-trans-tetra-dec-2-enoyl-ACPNAD+ oxidoreductase (A-specific), EC 1.3.1.9
   12-methyl-trans-tetra-dec-2-enoyl-ACP + H+ + NADH => 12-methyl-tetra-decanoyl-ACP + NAD+  (cytosol)
   Genes: SA21342_RS13185

47. 12-methyl-tetra-decanoyl-ACPmalonyl-[acyl-carrier-protein] C-acyltransferase (decarboxylating), EC 2.3.1.41
   12-methyl-tetra-decanoyl-ACP + H+ + Malonyl-[acyl-carrier protein] => 14-methyl-3-oxo-hexa-decanoyl-ACP + acyl carrier protein + CO2  (cytosol)
   Genes: SA21342_RS11835 and SA21342_RS11840

48. 14-methyl-3-oxo-hexa-decanoyl-ACPNADP+ oxidoreductase, EC 1.1.1.100
   14-methyl-3-oxo-hexa-decanoyl-ACP + H+ + NADPH <=> 14-methyl-3-hydroxy-hexa-decanoyl-ACP + NADP+  (cytosol)
   Genes: SA21342_RS16560

49. 14-methyl-3-hydroxy-hexa-decanoyl-ACP hydro-lyase, EC 4.2.1.59
   14-methyl-3-hydroxy-hexa-decanoyl-ACP => 14-methyl-trans-hexa-dec-2-enoyl-ACP + H2O  (cytosol)

50. 14-methyl-trans-hexa-dec-2-enoyl-ACPNAD+ oxidoreductase (A-specific), EC 1.3.1.9
   14-methyl-trans-hexa-dec-2-enoyl-ACP + H+ + NADH => 14-methyl-hexa-decanoyl-ACP + NAD+  (cytosol)
   Genes: SA21342_RS13185

51. 10-methyl-trans-undec-2-enoyl-ACPNAD+ oxidoreductase (A-specific), EC 1.3.1.9
   10-methyl-trans-undec-2-enoyl-ACP + H+ + NADH => 10-methyl-undecanoyl-ACP + NAD+  (cytosol)
   Genes: SA21342_RS13185

52. 10-methyl-undecanoyl-ACPmalonyl-[acyl-carrier-protein] C-acyltransferase (decarboxylating), EC 2.3.1.41
   10-methyl-undecanoyl-ACP + H+ + Malonyl-[acyl-carrier protein] => 12-methyl-3-oxo-tridecanoyl-ACP + acyl carrier protein + CO2  (cytosol)
   Genes: SA21342_RS11840 and SA21342_RS11835

53. 12-methyl-3-oxo-tridecanoyl-ACPNADP+ oxidoreductase, EC 1.1.1.100
   12-methyl-3-oxo-tridecanoyl-ACP + H+ + NADPH <=> 12-methyl-3-hydroxy-tridecanoyl-ACP + NADP+  (cytosol)
   Genes: SA21342_RS16560

54. 12-methyl-trans-tridec-2-enoyl-ACPNAD+ oxidoreductase (A-specific), EC 1.3.1.9
   12-methyl-trans-tridec-2-enoyl-ACP + H+ + NADH => 12-methyl-tridecanoyl-ACP + NAD+  (cytosol)
   Genes: SA21342_RS13185

55. 12-methyl-tridecanoyl-ACPmalonyl-[acyl-carrier-protein] C-acyltransferase (decarboxylating), EC 2.3.1.41
   12-methyl-tridecanoyl-ACP + H+ + Malonyl-[acyl-carrier protein] => 14-methyl-3-oxo-pentadecanoyl-ACP + acyl carrier protein + CO2  (cytosol)
   Genes: SA21342_RS11835 and SA21342_RS11840

56. 14-methyl-3-oxo-pentadecanoyl-ACPNADP+ oxidoreductase, EC 1.1.1.100
   14-methyl-3-oxo-pentadecanoyl-ACP + H+ + NADPH <=> 14-methyl-3-hydroxy-pentadecanoyl-ACP + NADP+  (cytosol)
   Genes: SA21342_RS16560

57. 14-methyl-trans-pentadec-2-enoyl-ACPNAD+ oxidoreductase (A-specific), EC 1.3.1.9
   14-methyl-trans-pentadec-2-enoyl-ACP + H+ + NADH => 14-methyl-pentadecanoyl-ACP + NAD+  (cytosol)
   Genes: SA21342_RS13185

58. 4-methyl-trans-pent-2-enoyl-ACPNAD+ oxidoreductase (A-specific), EC 1.3.1.9
   4-methyl-trans-pent-2-enoyl-ACP + H+ + NADH => 4-methyl-pentanoyl-ACP + NAD+  (cytosol)
   Genes: SA21342_RS13185

59. 4-methyl-pentanoyl-ACPmalonyl-[acyl-carrier-protein] C-acyltransferase (decarboxylating), EC 2.3.1.41
   4-methyl-pentanoyl-ACP + H+ + Malonyl-[acyl-carrier protein] => 6-methyl-3-oxo-heptanoyl-ACP + acyl carrier protein + CO2  (cytosol)
   Genes: SA21342_RS11835 and SA21342_RS11840

60. 6-methyl-3-oxo-heptanoyl-ACPNADP+ oxidoreductase, EC 1.1.1.100
   6-methyl-3-oxo-heptanoyl-ACP + H+ + NADPH <=> 6-methyl-3-hydroxy-heptanoyl-ACP + NADP+  (cytosol)
   Genes: SA21342_RS16560

61. 6-methyl-trans-hept-2-enoyl-ACPNAD+ oxidoreductase (A-specific), EC 1.3.1.9
   6-methyl-trans-hept-2-enoyl-ACP + H+ + NADH => 6-methyl-heptanoyl-ACP + NAD+  (cytosol)
   Genes: SA21342_RS13185

62. 6-methyl-heptanoyl-ACPmalonyl-[acyl-carrier-protein] C-acyltransferase (decarboxylating), EC 2.3.1.41
   6-methyl-heptanoyl-ACP + H+ + Malonyl-[acyl-carrier protein] => 8-methyl-3-oxo-nonanoyl-ACP + acyl carrier protein + CO2  (cytosol)
   Genes: SA21342_RS11840 and SA21342_RS11835

63. 8-methyl-3-oxo-nonanoyl-ACPNADP+ oxidoreductase, EC 1.1.1.100
   8-methyl-3-oxo-nonanoyl-ACP + H+ + NADPH <=> 8-methyl-3-hydroxy-nonanoyl-ACP + NADP+  (cytosol)
   Genes: SA21342_RS16560

64. 8-methyl-trans-non-2-enoyl-ACPNAD+ oxidoreductase (A-specific), EC 1.3.1.9
   8-methyl-trans-non-2-enoyl-ACP + H+ + NADH => 8-methyl-nonanoyl-ACP + NAD+  (cytosol)
   Genes: SA21342_RS13185

65. 8-methyl-nonanoyl-ACPmalonyl-[acyl-carrier-protein] C-acyltransferase (decarboxylating), EC 2.3.1.41
   8-methyl-nonanoyl-ACP + H+ + Malonyl-[acyl-carrier protein] => 10-methyl-3-oxo-undecanoyl-ACP + acyl carrier protein + CO2  (cytosol)
   Genes: SA21342_RS11840 and SA21342_RS11835

66. 10-methyl-3-oxo-undecanoyl-ACPNADP+ oxidoreductase, EC 1.1.1.100
   10-methyl-3-oxo-undecanoyl-ACP + H+ + NADPH <=> 10-methyl-3-hydroxy-undecanoyl-ACP + NADP+  (cytosol)
   Genes: SA21342_RS16560

67. 2-Methylprop-2-enoyl-CoA (2-Methylbut-2-enoyl-CoA), EC 4.2.1.17
   2-methylcrotonoyl-CoA(4-) + H2O <=> (2S,3S)-3-hydroxy-2-methylbutanoyl-CoA(4-)  (cytosol)
   Genes: SA21342_RS14590

68. 3-hydroxyacyl-CoA dehydrogenase (2-Methylacetoacetyl-CoA), EC 1.1.1.35
   (2S,3S)-3-hydroxy-2-methylbutanoyl-CoA(4-) + NAD+ <=> 2-methylacetoacetyl-CoA(4-) + H+ + NADH  (cytosol)
   Genes: SA21342_RS14590 and (SA21342_RS14590 or SA21342_RS07885)

69. Fatty-Acid- Coenzyme A Ligase (Tetradecanoate), EC 6.2.1.3
   ATP + CoA + tetradecanoate (n-C14:0) => AMP + Diphosphate + Tetradecanoyl-CoA (n-C14:0CoA)  (cytosol)
   Genes: SA21342_RS14600 or SA21342_RS15515 or SA21342_RS14360

70. C160 Fatty Acid Activation, EC 6.2.1.3
   ATP + CoA + Hexadecanoate (n-C16:0) => AMP + Palmitoyl-CoA (n-C16:0CoA) + Diphosphate  (cytosol)
   Genes: SA21342_RS15515 or SA21342_RS14600 or SA21342_RS14360

71. Fatty-Acid- Coenzyme A Ligase (Hexadecenoate)
   ATP + CoA + Hexadecenoate (n-C16:1) <=> AMP + Hexadecenoyl-CoA (n-C16:1CoA) + Diphosphate  (cytosol)
   Genes: SA21342_RS14600 or SA21342_RS15515 or SA21342_RS14360

72. C180 Fatty Acid Activation, EC 6.2.1.3
   ATP + CoA + octadecanoate (n-C18:0) => AMP + Diphosphate + Stearoyl-CoA (n-C18:0CoA)  (cytosol)
   Genes: SA21342_RS14600 or SA21342_RS15515 or SA21342_RS14360

73. C181 Fatty Acid Activation, EC 6.2.1.3
   ATP + CoA + octadecenoate (n-C18:1) => AMP + Octadecenoyl-CoA (n-C18:1CoA) + Diphosphate  (cytosol)
   Genes: SA21342_RS15515 or SA21342_RS14600 or SA21342_RS14360

74. fatty-acid--CoA ligase (ANTEISO15), EC 6.2.1.3
   ATP + CoA + Fatty acid (Anteiso-C15:0) <=> fa4coa,Anteiso-C15:0 CoA Anteisopentadecanoyl-CoA + AMP + Diphosphate  (cytosol)
   Genes: SA21342_RS14360 or SA21342_RS15515 or SA21342_RS14600

75. fatty-acid--CoA ligase (ANTEISO17), EC 6.2.1.3
   ATP + CoA + Fatty acid (Anteiso-C17:0) <=> fa12coa,Anteiso-C17:0 CoA Anteisoheptadecanoyl-CoA + AMP + Diphosphate  (cytosol)
   Genes: SA21342_RS14360 or SA21342_RS15515 or SA21342_RS14600

76. fatty-acid--CoA ligase (ISO14), EC 6.2.1.3
   ATP + CoA + Fatty acid (Iso-C14:0) <=> AMP + fa1coa,Iso-C14:0 CoA Isotetradecanoyl-CoA + Diphosphate  (cytosol)
   Genes: SA21342_RS14600 or SA21342_RS15515 or SA21342_RS14360

77. fatty-acid--CoA ligase (ISO15), EC 6.2.1.3
   ATP + CoA + Fatty acid (Iso-C15:0) <=> AMP + fa3coa,Iso-C15:0 CoA Isopentadecanoyl-CoA + Diphosphate  (cytosol)
   Genes: SA21342_RS14360 or SA21342_RS15515 or SA21342_RS14600

78. fatty-acid--CoA ligase (ISO16), EC 6.2.1.3
   ATP + CoA + Fatty acid (iso-C16:0) <=> AMP + fa6coa,Iso-C16:0 CoA Isohexadecanoyl-CoA + Diphosphate  (cytosol)
   Genes: SA21342_RS14360 or SA21342_RS14600 or SA21342_RS15515

79. fatty-acid--CoA ligase (ISO17), EC 6.2.1.3
   ATP + CoA + Fatty acid (Iso-C17:0) <=> AMP + fa11coa, Iso-C17:0 CoA Isoheptadecanoyl-CoA + Diphosphate  (cytosol)
   Genes: SA21342_RS14360 or SA21342_RS15515 or SA21342_RS14600

80. 3-hydroxyacyl-CoA dehydrogenase (acetoacetyl-CoA), EC 1.1.1.35
   Acetoacetyl-CoA + H+ + NADH <=> (S)-3-hydroxybutanoyl-CoA(4-) + NAD+  (cytosol)
   Genes: SA21342_RS14590 and (SA21342_RS07885 or SA21342_RS14590)

81. 3-hydroxyacyl-CoA dehydrogenase (3-oxohexanoyl-CoA), EC 1.1.1.35
   3-Oxohexanoyl-CoA + H+ + NADH <=> (S)-3-Hydroxyhexanoyl-CoA + NAD+  (cytosol)
   Genes: SA21342_RS14590 and (SA21342_RS14590 or SA21342_RS07885)

82. 3-hydroxyacyl-CoA dehydrogenase (3-oxooctanoyl-CoA), EC 1.1.1.35
   3-Oxooctanoyl-CoA + H+ + NADH <=> (S)-3-Hydroxyoctanoyl-CoA + NAD+  (cytosol)
   Genes: SA21342_RS14590 and (SA21342_RS14590 or SA21342_RS07885)

83. 3-hydroxyacyl-CoA dehydrogenase (3-oxodecanoyl-CoA), EC 1.1.1.35
   3-Oxodecanoyl-CoA + H+ + NADH <=> (S)-3-Hydroxydecanoyl-CoA + NAD+  (cytosol)
   Genes: (SA21342_RS07885 or SA21342_RS14590) and SA21342_RS14590

84. 3-hydroxyacyl-CoA dehydrogenase (3-oxododecanoyl-CoA), EC 1.1.1.35
   3-Oxododecanoyl-CoA + H+ + NADH <=> (S)-3-Hydroxydodecanoyl-CoA + NAD+  (cytosol)
   Genes: SA21342_RS14590 and (SA21342_RS07885 or SA21342_RS14590)

85. 3-hydroxyacyl-CoA dehydrogenase (3-oxotetradecanoyl-CoA), EC 1.1.1.35
   3-Oxotetradecanoyl-CoA + H+ + NADH <=> (S)-3-Hydroxytetradecanoyl-CoA + NAD+  (cytosol)
   Genes: SA21342_RS14590 and (SA21342_RS07885 or SA21342_RS14590)

86. 3-hydroxyacyl-CoA dehydrogenase (3-oxohexadecanoyl-CoA), EC 1.1.1.35
   3-oxopalmitoyl-CoA(4-) + H+ + NADH <=> (S)-3-Hydroxyhexadecanoyl-CoA + NAD+  (cytosol)
   Genes: SA21342_RS14590 and (SA21342_RS14590 or SA21342_RS07885)

87. 3-hydroxyadipyl-CoA dehydrogenase (NADH), EC 1.1.1.35
   (3S)-3-Hydroxyadipyl-CoA + NAD+ => H+ + NADH + 3-Oxoadipyl-CoA  (cytosol)
   Genes: (SA21342_RS14590 or SA21342_RS07885) and SA21342_RS14590

88. beta-ketoacyl-ACP synthase, EC 2.3.1.41
   Acetyl-ACP + H+ + Malonyl-[acyl-carrier protein] => acyl carrier protein + Acetoacetyl-ACP + CO2  (cytosol)
   Genes: SA21342_RS11835 and SA21342_RS11840

89. 3-oxoacyl-[acyl-carrier-protein] reductase (n-C4:0), EC 1.1.1.100
   Acetoacetyl-ACP + H+ + NADPH <=> (3R)-3-Hydroxyacyl-[acyl-carrier protein] + NADP+  (cytosol)
   Genes: SA21342_RS16560

90. 3-hydroxyacyl-[acyl-carrier-protein] dehydratase (n-C4:0), EC 4.2.1.59
   (3R)-3-Hydroxyacyl-[acyl-carrier protein] => But-2-enoyl-[acyl-carrier protein] + H2O  (cytosol)

91. enoyl-[acyl-carrier-protein] reductase (NADH) (n-C4:0), EC 1.3.1.9
   But-2-enoyl-[acyl-carrier protein] + H+ + NADH => Butyryl-ACP (n-C4:0ACP) + NAD+  (cytosol)
   Genes: SA21342_RS13185

92. 3-oxoacyl-[acyl-carrier-protein] synthase (n-C6:0), EC 2.3.1.41
   Butyryl-ACP (n-C4:0ACP) + H+ + Malonyl-[acyl-carrier protein] => 3-Oxohexanoyl-[acyl-carrier protein] + acyl carrier protein + CO2  (cytosol)
   Genes: SA21342_RS11840 and SA21342_RS11835

93. 3-oxoacyl-[acyl-carrier-protein] reductase (n-C6:0), EC 1.1.1.100
   3-Oxohexanoyl-[acyl-carrier protein] + H+ + NADPH <=> (R)-3-Hydroxyhexanoyl-[acyl-carrier protein] + NADP+  (cytosol)
   Genes: SA21342_RS16560

94. 3-hydroxyacyl-[acyl-carrier-protein] dehydratase (n-C6:0), EC 4.2.1.59
   (R)-3-Hydroxyhexanoyl-[acyl-carrier protein] => H2O + trans-Hex-2-enoyl-[acyl-carrier protein]  (cytosol)

95. enoyl-[acyl-carrier-protein] reductase (NADH) (n-C6:0), EC 1.3.1.9
   H+ + NADH + trans-Hex-2-enoyl-[acyl-carrier protein] => Hexanoyl-ACP (n-C6:0ACP) + NAD+  (cytosol)
   Genes: SA21342_RS13185

96. 3-oxoacyl-[acyl-carrier-protein] synthase (n-C8:0), EC 2.3.1.41
   H+ + Hexanoyl-ACP (n-C6:0ACP) + Malonyl-[acyl-carrier protein] => 3-Oxooctanoyl-[acyl-carrier protein] + acyl carrier protein + CO2  (cytosol)
   Genes: SA21342_RS11840 and SA21342_RS11835

97. 3-oxoacyl-[acyl-carrier-protein] reductase (n-C8:0), EC 1.1.1.100
   3-Oxooctanoyl-[acyl-carrier protein] + H+ + NADPH <=> (R)-3-Hydroxyoctanoyl-[acyl-carrier protein] + NADP+  (cytosol)
   Genes: SA21342_RS16560

98. 3-hydroxyacyl-[acyl-carrier-protein] dehydratase (n-C8:0), EC 4.2.1.59
   (R)-3-Hydroxyoctanoyl-[acyl-carrier protein] => H2O + trans-Oct-2-enoyl-[acyl-carrier protein]  (cytosol)

99. enoyl-[acyl-carrier-protein] reductase (NADH) (n-C8:0), EC 1.3.1.9
   H+ + NADH + trans-Oct-2-enoyl-[acyl-carrier protein] => NAD+ + Octanoyl-ACP (n-C8:0ACP)  (cytosol)
   Genes: SA21342_RS13185

100. 3-oxoacyl-[acyl-carrier-protein] synthase (n-C10:0), EC 2.3.1.41
   H+ + Malonyl-[acyl-carrier protein] + Octanoyl-ACP (n-C8:0ACP) => 3-Oxodecanoyl-[acyl-carrier protein] + acyl carrier protein + CO2  (cytosol)
   Genes: SA21342_RS11835 and SA21342_RS11840

101. 3-oxoacyl-[acyl-carrier-protein] reductase (n-C10:0), EC 1.1.1.100
   3-Oxodecanoyl-[acyl-carrier protein] + H+ + NADPH <=> (R)-3-Hydroxydecanoyl-[acyl-carrier protein] + NADP+  (cytosol)
   Genes: SA21342_RS16560

102. 3-hydroxyacyl-[acyl-carrier-protein] dehydratase (n-C10:0), EC 4.2.1.59
   (R)-3-Hydroxydecanoyl-[acyl-carrier protein] => H2O + trans-Dec-2-enoyl-[acyl-carrier protein]  (cytosol)

103. enoyl-[acyl-carrier-protein] reductase (NADH) (n-C10:0), EC 1.3.1.9
   H+ + NADH + trans-Dec-2-enoyl-[acyl-carrier protein] => Decanoyl-ACP (n-C10:0ACP) + NAD+  (cytosol)
   Genes: SA21342_RS13185

104. 3-oxoacyl-[acyl-carrier-protein] synthase (n-C12:0), EC 2.3.1.41
   Decanoyl-ACP (n-C10:0ACP) + H+ + Malonyl-[acyl-carrier protein] => 3-Oxododecanoyl-[acyl-carrier protein] + acyl carrier protein + CO2  (cytosol)
   Genes: SA21342_RS11835 and SA21342_RS11840

105. 3-oxoacyl-[acyl-carrier-protein] reductase (n-C12:0), EC 1.1.1.100
   3-Oxododecanoyl-[acyl-carrier protein] + H+ + NADPH <=> (R)-3-Hydroxydodecanoyl-[acyl-carrier protein] + NADP+  (cytosol)
   Genes: SA21342_RS16560

106. 3-hydroxyacyl-[acyl-carrier-protein] dehydratase (n-C12:0), EC 4.2.1.59
   (R)-3-Hydroxydodecanoyl-[acyl-carrier protein] => H2O + trans-Dodec-2-enoyl-[acyl-carrier protein]  (cytosol)

107. enoyl-[acyl-carrier-protein] reductase (NADH) (n-C12:0), EC 1.3.1.9
   H+ + NADH + trans-Dodec-2-enoyl-[acyl-carrier protein] => Dodecanoyl-ACP (n-C12:0ACP) + NAD+  (cytosol)
   Genes: SA21342_RS13185

108. 3-oxoacyl-[acyl-carrier-protein] synthase (n-C14:0), EC 2.3.1.41
   Dodecanoyl-ACP (n-C12:0ACP) + H+ + Malonyl-[acyl-carrier protein] => 3-Oxotetradecanoyl-[acyl-carrier protein] + acyl carrier protein + CO2  (cytosol)
   Genes: SA21342_RS11835 and SA21342_RS11840

109. 3-oxoacyl-[acyl-carrier-protein] reductase (n-C14:0), EC 1.1.1.100
   3-Oxotetradecanoyl-[acyl-carrier protein] + H+ + NADPH <=> (R)-3-Hydroxytetradecanoyl-[acyl-carrier protein] + NADP+  (cytosol)
   Genes: SA21342_RS16560

110. 3-hydroxyacyl-[acyl-carrier-protein] dehydratase (n-C14:0), EC 4.2.1.59
   (R)-3-Hydroxytetradecanoyl-[acyl-carrier protein] => H2O + trans-Tetradec-2-enoyl-[acyl-carrier protein]  (cytosol)

111. enoyl-[acyl-carrier-protein] reductase (NADH) (n-C14:0), EC 1.3.1.9
   H+ + NADH + trans-Tetradec-2-enoyl-[acyl-carrier protein] => Myristoyl-ACP (n-C14:0ACP) + NAD+  (cytosol)
   Genes: SA21342_RS13185

112. 3-oxoacyl-[acyl-carrier-protein] synthase (n-C16:0), EC 2.3.1.41
   H+ + Malonyl-[acyl-carrier protein] + Myristoyl-ACP (n-C14:0ACP) => 3-Oxohexadecanoyl-[acyl-carrier protein] + acyl carrier protein + CO2  (cytosol)
   Genes: SA21342_RS11840 and SA21342_RS11835

113. 3-oxoacyl-[acyl-carrier-protein] reductase (n-C16:0), EC 1.1.1.100
   3-Oxohexadecanoyl-[acyl-carrier protein] + H+ + NADPH <=> R-3-hydroxypalmitoyl-[acyl-carrier protein] + NADP+  (cytosol)
   Genes: SA21342_RS16560

114. 3-hydroxyacyl-[acyl-carrier-protein] dehydratase (n-C16:0), EC 4.2.1.59
   R-3-hydroxypalmitoyl-[acyl-carrier protein] => H2O + trans-Hexadec-2-enoyl-[acyl-carrier protein]  (cytosol)

115. enoyl-[acyl-carrier-protein] reductase (NADH) (n-C16:0), EC 1.3.1.9
   H+ + NADH + trans-Hexadec-2-enoyl-[acyl-carrier protein] => NAD+ + Palmitoyl-ACP (n-C16:0ACP)  (cytosol)
   Genes: SA21342_RS13185

116. 3-oxoacyl-[acyl-carrier-protein] synthase (n-C18:0), EC 2.3.1.41
   H+ + Malonyl-[acyl-carrier protein] + Palmitoyl-ACP (n-C16:0ACP) => 3-Oxooctadecanoyl-[acyl-carrier protein] + acyl carrier protein + CO2  (cytosol)
   Genes: SA21342_RS11835 and SA21342_RS11840

117. 3-oxoacyl-[acyl-carrier-protein] reductase (n-C18:0), EC 1.1.1.100
   3-Oxooctadecanoyl-[acyl-carrier protein] + H+ + NADPH <=> (R)-3-Hydroxyoctadecanoyl-[acyl-carrier protein] + NADP+  (cytosol)
   Genes: SA21342_RS16560

118. 3-hydroxyacyl-[acyl-carrier-protein] dehydratase (n-C18:0), EC 4.2.1.59
   (R)-3-Hydroxyoctadecanoyl-[acyl-carrier protein] => H2O + trans-octadec-2-enoyl-[acyl-carrier protein]  (cytosol)

119. enoyl-[acyl-carrier-protein] reductase (NADH) (n-C18:0), EC 1.3.1.9
   H+ + NADH + trans-octadec-2-enoyl-[acyl-carrier protein] => NAD+ + Octadecanoyl-ACP (n-C18:0ACP)  (cytosol)
   Genes: SA21342_RS13185

Subsystem: Fatty acid synthesis